Staphylococcus_aureus_subsp._aureus_JH1_SEED_model (yw595/SEED): pyrimidine conversions
Organism: Staphylococcus aureus subsp. aureus JH1
29 reactions and 18 genes.

1. ATP:CMP phosphotransferase, EC 2.7.4.14, 2.7.4.25
   ATP + CMP ⇌ ADP + CDP  (cytosol)
   Genes: peg.1425

2. ATP:nucleoside-diphosphate phosphatransferase, EC 2.7.4.6
   ATP + CDP ⇌ ADP + CTP  (cytosol)
   Genes: peg.1433

3. UTP:ammonia ligase(ADP-forming), EC 6.3.4.2
   ATP + NH3 + UTP ⇌ ADP + Phosphate + CTP + 2 H+  (cytosol)
   Genes: peg.267

4. 2',3'-Cyclic UMP 3'-nucleotidohydrolase, EC 3.1.4.16
   H2O + 2',3'-Cyclic UMP → 3'-UMP  (cytosol)
   Genes: (peg.822) or (peg.1780)

5. ATP:nucleoside-diphosphate phosphatransferase, EC 2.7.4.6
   ATP + IDP ⇌ ADP + ITP  (cytosol)
   Genes: peg.1433

6. 2'-Deoxycytidine 5'-monophosphate phosphohydrolase, EC 3.1.3.5
   H2O + dCMP → Phosphate + H+ + Deoxycytidine  (cytosol)
   Genes: (peg.2318) or (peg.950)

7. Deoxycytidine aminohydrolase, EC 3.5.4.5
   H2O + H+ + Deoxycytidine → NH3 + Deoxyuridine  (cytosol)
   Genes: peg.1457

8. ATP:deoxyuridine 5'-phosphotransferase, EC 2.7.1.21
   ATP + Deoxyuridine ⇌ ADP + dUMP  (cytosol)
   Genes: peg.259

9. 5,10-Methylenetetrahydrofolate:dUMP C-methyltransferase, EC 2.1.1.45
   5-10-Methylenetetrahydrofolate + dUMP → dTMP + Dihydrofolate  (cytosol)
   Genes: peg.1435

10. ATP:dTMP phosphotransferase, EC 2.7.4.9
   ATP + dTMP ⇌ ADP + dTDP  (cytosol)
   Genes: peg.2231

11. ATP:nucleoside-diphosphate phosphatransferase, EC 2.7.4.6
   ATP + dTDP ⇌ ADP + TTP  (cytosol)
   Genes: peg.1433

12. ATP:thymidine 5'-phosphotransferase, EC 2.7.1.21
   ATP + Thymidine ⇌ ADP + dTMP  (cytosol)
   Genes: peg.259

13. Thymidylate 5'-phosphohydrolase, EC 3.1.3.5
   H2O + dTMP → Phosphate + H+ + Thymidine  (cytosol)
   Genes: (peg.2318) or (peg.950)

14. ATP:dTMP phosphotransferase, EC 2.7.4.4
   ATP + dUMP ⇌ ADP + dUDP  (cytosol)
   Genes: peg.2231

15. ATP:nucleoside-diphosphate phosphatransferase, EC 2.7.4.6
   ATP + dUDP ⇌ ADP + dUTP  (cytosol)
   Genes: peg.1433

16. deoxyuridine:orthophosphate 2-deoxy-D-ribosyltransferase, EC 2.4.2.1
   Phosphate + H+ + Deoxyuridine ⇌ Uracil + deoxyribose-1-phosphate  (cytosol)
   Genes: (peg.275) or (peg.814)

17. UMP:pyrophosphate phosphoribosyltransferase, EC 2.4.2.9
   Uracil + PRPP → PPi + UMP  (cytosol)
   Genes: peg.2172

18. Uridine 5'-monophosphate phosphohydrolase, EC 3.1.3.5
   H2O + UMP → Phosphate + H+ + Uridine  (cytosol)
   Genes: (peg.2318) or (peg.950)

19. ATP:nucleoside-phosphate phosphotransferase, EC 2.7.4.4
   ATP + UMP ⇌ ADP + UDP  (cytosol)
   Genes: peg.1425

20. 2',3'-Cyclic CMP 3'-nucleotidohydrolase, EC 3.1.4.16
   H2O + 2',3'-Cyclic CMP → 3'-CMP  (cytosol)
   Genes: (peg.822) or (peg.1780)

21. ATP:nucleoside-diphosphate phosphatransferase, EC 2.7.4.6
   ATP + UDP ⇌ ADP + UTP  (cytosol)
   Genes: peg.1433

22. UTP:ammonia ligase(ADP-forming), EC 6.3.4.2
   H2O + ATP + L-Glutamine + UTP → ADP + Phosphate + L-Glutamate + CTP + 2 H+  (cytosol)
   Genes: peg.267

23. P1,P4-Bis(5'-nucleosyl)-tetraphosphate nucleotidohydrolase, EC 3.6.1.17
   H2O + UppppU → UTP + UMP  (cytosol)
   Genes: peg.193

24. TRDR, EC 1.8.1.9
   NADPH + H+ + trdox ⇌ NADP + trdrd  (cytosol)
   Genes: (peg.1883) or (peg.1423) or (peg.2405)

25. ATP:CMP phosphotransferase, EC 2.7.4.14, 2.7.4.25
   ATP + dCMP ⇌ ADP + dCDP  (cytosol)
   Genes: peg.1425

26. ATP:nucleoside-diphosphate phosphatransferase, EC 2.7.4.6
   ATP + dCDP ⇌ ADP + dCTP  (cytosol)
   Genes: peg.1433

27. Cytidine-5'-monophosphate phosphohydrolase, EC 3.1.3.5
   H2O + CMP → Phosphate + H+ + Cytidine  (cytosol)
   Genes: (peg.2318) or (peg.950)

28. Cytidine:orthophosphate alpha-D-ribosyltransferase, EC 2.4.2.2
   Phosphate + H+ + Cytidine ⇌ Cytosine + Ribose 1-phosphate  (cytosol)
   Genes: peg.275

29. Cytidine aminohydrolase, EC 3.5.4.5
   H2O + H+ + Cytidine → NH3 + Uridine  (cytosol)
   Genes: peg.1457